Organism: Saccharomyces cerevisiae S288C
Source: YMDB

Reactions of these enzymes among the pathway's metabolites:
1. PA(15:0/15:1(9Z)) + Hydrogen Ion + Cytidine triphosphate => Pyrophosphate + CDP-DG(15:0/15:1(9Z)); enzyme: Phosphatidate cytidylyltransferase (CDS1), Phosphatidate cytidylyltransferase, mitochondrial (TAM41)
2. CDP-DG(15:0/15:1(9Z)) + Glycerol 3-phosphate => PGP(15:0/15:1(9Z)) + Hydrogen Ion + Cytidine monophosphate; enzyme: CDP-diacylglycerol--glycerol-3-phosphate 3-phosphatidyltransferase (PGS1)
3. PGP(15:0/15:1(9Z)) + Water => Phosphate + PG(15:0/15:1(9Z)); enzyme: Phosphatidylglycerophosphatase GEP4, mitochondrial (GEP4)
4. PG(15:0/15:1(9Z)) + CDP-DG(18:1(11Z)/20:0) => Cytidine monophosphate + Hydrogen Ion + CL(15:0/15:1(9Z)/18:1(11Z)/20:0); enzyme: Cardiolipin synthase (CRD1)
5. CL(15:0/15:1(9Z)/18:1(11Z)/20:0) => 1-MLCL(0:0/16:0/16:0/16:0); enzyme: Cld1p (N1P9W4)
6. 2-MLCL(16:0/16:0/16:0/0:0) => CL(15:0/15:1(9Z)/18:1(11Z)/20:0); enzyme: Taz1p (N1NWI7)

Proteins:
Probable 1-acyl-sn-glycerol-3-phosphate acyltransferase (SLC1, YDL052C, P33333); Glycerol-3-phosphate O-acyltransferase 1 (GPT1, YBL011W, P32784); Glycerol-3-phosphate O-acyltransferase 2 (GPT2, YKR067W, P36148); Lysophospholipid acyltransferase (ALE1, YOR175C, Q08548); CDP-diacylglycerol--glycerol-3-phosphate 3-phosphatidyltransferase (PGS1, YCL004W, P25578); Phosphatidate cytidylyltransferase (CDS1, YBR029C, P38221); Cardiolipin synthase (CRD1, YDL142C, Q07560); Lipase 5 (TGL5, YOR081C, Q12043); Lipase 4 (TGL4, YKR089C, P36165); Phosphatidylglycerophosphatase GEP4, mitochondrial (GEP4, YHR100C, P38812); Taz1p (N1NWI7); Cld1p (N1P9W4); Mitochondrial distribution and morphology protein 35 (MDM35, YKL053C-A, O60200); Mitochondrial distribution and morphology protein 10 (MDM10, YAL010C, P18409); Maintenance of mitochondrial morphology protein 1 (MMM1, YLL006W, P41800); Mitochondrial distribution and morphology protein 34 (MDM34, YGL219C, P53083); Phosphatidate cytidylyltransferase, mitochondrial (TAM41, YGR046W, P53230); Protein UPS1, mitochondrial (UPS1, YLR193C, Q05776); Lysophosphatidic acid:oleoyl-CoA acyltransferase 1 (LOA1, YPR139C, Q06508); Mitochondrial distribution and morphology protein 12 (MDM12, YOL009C, Q92328)

Metabolites:
Coenzyme A; Glycerol 3-phosphate; Pyrophosphate; LPA(16:0/0:0); Cytidine triphosphate; Palmityl-CoA; Dihydroxyacetone phosphate; Cytidine monophosphate; NADPH; NADP; hexadec-2-enoyl-CoA; palmitoyl-CoA; hydron; water; phosphate; PA(16:0/16:1(9Z)); CL(15:0/15:1(9Z)/18:1(11Z)/20:0); 1-MLCL(0:0/16:0/16:0/16:0); 2-MLCL(16:0/16:0/16:0/0:0); CDP-DG(15:0/15:1(9Z)); CDP-DG(18:1(11Z)/20:0); PA(15:0/15:1(9Z)); PGP(15:0/15:1(9Z)); PG(15:0/15:1(9Z)); Glycerone phosphate

Pathway: Cardiolipin Biosynthesis CL(15:0/15:1(9Z)/18:1(11Z)/20:0) (PW011701)